Ascorbate and aldarate metabolism in Salmonella enterica subsp enterica serovar Typhimurium str SL1344
Subsystem of AGORA2 Salmonella enterica subsp enterica serovar Typhimurium str SL1344, a genome-scale metabolic model of Salmonella enterica subsp enterica serovar Typhimurium str SL1344, version 2.01. It holds 9 reactions and 16 genes.

- 2-Dehydro-3-deoxy-L-pentonate → 2,5-Dioxopentanoate + H2O in the cytosol. 2-Dehydro-3-deoxy-L-arabinonate hydro-lyase (EC 4.2.1.43), encoded by SL1344_RS10845 or WP_000048160.1. MetaNetX MNXR7131.
- L-ascorbate-6-phosphate + H2O → 3-keto-L-gulonate-6-phosphate + H+ in the cytosol. L-ascorbate 6-phosphate lactonase (EC 3.1.1.-), encoded by SL1344_RS22495. MetaNetX MNXR68413.
- D-Galactarate → 5-Dehydro-4-deoxy-D-glucarate + H2O in the cytosol. galactarate dehydratase (EC 4.2.1.42), encoded by (WP_000739136.1 or SL1344_RS16790) or (WP_000822145.1 or SL1344_RS10785 or WP_000697840.1 or SL1344_RS20175). MetaNetX MNXR2498.
- 5-Dehydro-4-deoxy-D-glucarate + H+ → 2,5-Dioxopentanoate + CO2 + H2O in the cytosol. 5-Dehydro-4-deoxy-D-glucarate hydro-lyase (decarboxylating), irreversible, encoded by WP_000565905.1.
- 5-Dehydro-4-deoxy-D-glucarate → 2-Hydroxy-3-oxopropanoate + Pyruvate in the cytosol. 5-dehydro-4-deoxyglucarate aldolase (EC 4.1.2.20), encoded by SL1344_RS16785. MetaNetX MNXR2674.
- 2-Hydroxy-3-oxopropanoate + Pyruvate ⇌ 2-Dehydro-3-deoxy-D-glucarate in the cytosol. 2-dehydro-3-deoxyglucarate aldolase (EC 4.1.2.20), encoded by SL1344_RS16785. MetaNetX MNXR6097.
- D-glucarate(2-) → 5-Dehydro-4-deoxy-D-glucarate + H2O in the cytosol. glucarate dehydratase (EC 4.2.1.40), encoded by (WP_000107113.1 or SL1344_RS15315 or WP_015690791.1) or WP_000282953.1. MetaNetX MNXR2675.
- D-glucarate(2-) → 2-Dehydro-3-deoxy-D-glucarate + H2O in the cytosol. D-glucarate hydro-lyase (EC 4.2.1.40), encoded by (WP_000107113.1 or WP_015690791.1 or SL1344_RS15315) or WP_000282953.1. MetaNetX MNXR17798.
- L-gulono-1,4-lactone + H2O ⇌ L-gulonate + H+ in the cytosol. L-Gulono-1,4-lactone lactonohydrolase, encoded by WP_000560527.1.

Genes: SL1344_RS10845, WP_000048160.1, SL1344_RS16785, SL1344_RS22495, WP_000565905.1, WP_000739136.1, SL1344_RS16790, WP_000822145.1, SL1344_RS10785, WP_000697840.1, SL1344_RS20175, WP_000107113.1, SL1344_RS15315, WP_015690791.1, WP_000282953.1, WP_000560527.1